iCN718 strain model 1413216.3: Selenoamino acid metabolism
Organism: Acinetobacter baumannii strain 1413216.3
7 reactions and 8 genes.

1. Selenocystathionine L-homocysteine-lyase (deaminating), cytosol, EC 4.4.1.8
   H2O + Selenocystathionine -> H+ + Ammonium + Pyruvate + Selenohomocysteine  (cytosol)
   Genes: ABAYE0405

2. Se-Adenosylselenohomocysteine hydrolase, EC 3.3.1.1
   H2O + Se-Adenosylselenohomocysteine <-> Adenosine + H+ + Selenohomocysteine  (cytosol)
   Genes: ABAYE1142

3. Se-Adenosylselenohomocysteine hydrolase, EC 3.3.1.1
   H2O + Se-Adenosylselenohomocysteine -> Adenosine + Selenohomocysteine  (cytosol)

4. Selenomethionine adenosyltransferase, EC 2.5.1.6
   ATP C10H12N5O13P3 + H2O + Selenomethionine -> Phosphate + Diphosphate + Se-Adenosylselenomethionine  (cytosol)
   Genes: ABAYE2118

5. Selenate adenylyltransferase, EC 2.7.7.4
   ATP C10H12N5O13P3 + H+ + Selenate <-> Adenylylselenate + Diphosphate  (cytosol)
   Genes: ABAYE2790 and ABAYE2791

6. O3-Acetyl-L-serine acetate-lyase (adding hydrogen sulfide), cytosol, EC 2.5.1.47
   O-Acetyl-L-serine + Selenide -> Acetate + 2 H+ + Selenocysteine  (cytosol)
   Genes: ABAYE3184 or ABAYE3696

7. Selenocysteine lyase (nadph)
   Nicotinamide adenine dinucleotide phosphate - reduced + Selenocysteine <-> L-Alanine + Nicotinamide adenine dinucleotide phosphate + Selenide  (cytosol)
   Genes: ABAYE2250

Genes: ABAYE0405, ABAYE2118, ABAYE3184, ABAYE3696, ABAYE2790, ABAYE2791, ABAYE1142, ABAYE2250